AGORA2 Streptococcus pneumoniae 2080913: Pyrimidine synthesis
Organism: Streptococcus pneumoniae 2080913
22 reactions and 15 genes.

1. Carbamoyl-Phosphate Synthase (Glutamine-Hydrolysing), EC 6.3.5.5
   2 ATP + L-glutamine + H2O + Bicarbonate => 2 ADP + Carbamoyl phosphate + L-glutamate + 2 H+ + phosphate  (cytosol)
   Genes: 914145.3.1218_1.peg or 914145.3.1219_4.peg

2. aspartate carbamoyltransferase, EC 2.1.3.2
   L-aspartate + Carbamoyl phosphate => N-Carbamoyl-L-aspartate + H+ + phosphate  (cytosol)
   Genes: 914145.3.1220_5.peg

3. Dihydroorotase, EC 3.5.2.3
   (S)-dihydroorotate + H2O <=> N-Carbamoyl-L-aspartate + H+  (cytosol)
   Genes: 914145.3.1115_6.peg

4. CTP Synthase (Glutamine), EC 6.3.4.2
   ATP + L-glutamine + H2O + UTP => ADP + CTP + L-glutamate + 2 H+ + phosphate  (cytosol)
   Genes: 914145.3.467_19.peg

5. Fumarate dependent DHORD, EC 1.3.98.1
   (S)-dihydroorotate + Fumarate => Orotate + Succinate  (cytosol)
   Genes: 914145.3.738_9.peg

6. Orotidine-5-phosphate pyrophosphate phosphoribosyltransferase, EC 2.4.2.10
   Orotate + 5-Phospho-alpha-D-ribose 1-diphosphate => Orotidine 5-phosphate + Diphosphate  (cytosol)
   Genes: 914145.3.678_13.peg

7. Orotidine-5-Phosphate Decarboxylase, EC 4.1.1.23
   H+ + Orotidine 5-phosphate => CO2 + UMP  (cytosol)
   Genes: 914145.3.677_14.peg

8. Uridine Kinase (ATP:Uridine), EC 2.7.1.213, 2.7.1.48
   ATP + Uridine => ADP + H+ + UMP  (cytosol)
   Genes: AMCSP17_RS08790

9. cytidine kinase (dCTP:Cytidine), EC 2.7.1.48
   Cytidine + dCTP => CMP + dCDP + H+  (cytosol)
   Genes: AMCSP17_RS08790

10. cytidine kinase (dUTP:Cytidine), EC 2.7.1.48
   Cytidine + dUTP => CMP + dUDP + H+  (cytosol)
   Genes: AMCSP17_RS08790

11. cytidine kinase (dATP:Cytidine), EC 2.7.1.48
   Cytidine + dATP => CMP + dADP + H+  (cytosol)
   Genes: AMCSP17_RS08790

12. cytidine kinase (dGTP:Cytidine), EC 2.7.1.48
   Cytidine + dGTP => CMP + dGDP + H+  (cytosol)
   Genes: AMCSP17_RS08790

13. cytidine kinase (dTTP:Cytidine), EC 2.7.1.48
   Cytidine + dTTP => CMP + dTDP + H+  (cytosol)
   Genes: AMCSP17_RS08790

14. uridine kinase (GTP:Uridine), EC 2.7.1.48
   GTP + Uridine => GDP + H+ + UMP  (cytosol)
   Genes: AMCSP17_RS08790

15. uridine kinase (ITP:Uridine), EC 2.7.1.48
   ITP(3-) + Uridine => H+ + IDP(3-) + UMP  (cytosol)
   Genes: AMCSP17_RS08790

16. uridine kinase (UTP:Uridine), EC 2.7.1.48
   Uridine + UTP => H+ + UDP + UMP  (cytosol)
   Genes: AMCSP17_RS08790

17. uridine kinase (dCTP:Uridine), EC 2.7.1.48
   dCTP + Uridine => dCDP + H+ + UMP  (cytosol)
   Genes: AMCSP17_RS08790

18. uridine kinase (dUTP:Uridine), EC 2.7.1.48
   dUTP + Uridine => dUDP + H+ + UMP  (cytosol)
   Genes: AMCSP17_RS08790

19. uridine kinase (dATP:Uridine), EC 2.7.1.48
   dATP + Uridine => dADP + H+ + UMP  (cytosol)
   Genes: AMCSP17_RS08790

20. uridine kinase (dGTP:Uridine), EC 2.7.1.48
   dGTP + Uridine => dGDP + H+ + UMP  (cytosol)
   Genes: AMCSP17_RS08790

21. uridine kinase (dTTP:Uridine), EC 2.7.1.48
   dTTP + Uridine => dTDP + H+ + UMP  (cytosol)
   Genes: AMCSP17_RS08790

22. yUMP synthetase, EC 4.2.1.70
   alpha-D-Ribose 5-phosphate + uracil <=> H2O + Pseudouridine 5-phosphate  (cytosol)
   Genes: (AMCSP17_RS08800 and AMCSP17_RS10365) or (unknown gene and AMCSP17_RS07545 and unknown gene and (AMCSP17_RS06390 or AMCSP17_RS04535) and AMCSP17_RS11575 and unknown gene)

Genes: 914145.3.1220_5.peg, 914145.3.1218_1.peg, 914145.3.1219_4.peg, 914145.3.467_19.peg, 914145.3.738_9.peg, 914145.3.1115_6.peg, 914145.3.677_14.peg, 914145.3.678_13.peg, AMCSP17_RS08790, AMCSP17_RS08800, AMCSP17_RS10365, AMCSP17_RS07545, AMCSP17_RS06390, AMCSP17_RS04535, AMCSP17_RS11575